One subsystem of KBase model GCF_000807255.1, a genome-scale metabolic model of Clostridium pasteurianum DSM 525 = ATCC 6013: 10 reactions and 10 genes.
The model file names no subsystems; reactions are grouped by the subsystem or pathway that their identifiers have in BiGG, VMH, KEGG or MetaCyc, so a group may be only a fragment of its pathway.

1. CDPglucose 4,6-hydro-lyase, EC 4.2.1.45
   CDP-glucose → H2O + CDP-4-dehydro-6-deoxy-D-glucose  (cytosol)
   Genes: CLPA_RS03765

2. UDP-N-acetylmuramate:NADP+ oxidoreductase, EC 1.1.1.158, 1.3.1.98
   NADP + UDP-MurNAc ⇌ NADPH + H+ + UDP-N-acetylglucosamine enolpyruvate  (cytosol)
   Genes: CLPA_RS13475

3. Phosphoenolpyruvate:UDP-N-acetyl-D-glucosamine 1-carboxyvinyl-transferase, EC 2.5.1.7
   UDP-N-acetylglucosamine + Phosphoenolpyruvate ⇌ Phosphate + UDP-N-acetylglucosamine enolpyruvate  (cytosol)
   Genes: CLPA_RS17305 and CLPA_RS19105

4. Acetyl-CoA:D-glucosamine-1-phosphate N-acetyltransferase, EC 2.3.1.157
   Acetyl-CoA + D-Glucosamine1-phosphate → CoA + H+ + N-Acetyl-D-glucosamine1-phosphate  (cytosol)
   Genes: CLPA_RS18270

5. UTP:N-acetyl-alpha-D-glucosamine-1-phosphate uridylyltransferase, EC 2.7.7.23
   UTP + N-Acetyl-D-glucosamine1-phosphate ⇌ PPi + UDP-N-acetylglucosamine  (cytosol)
   Genes: CLPA_RS18270

6. UDP-N-acetyl-D-glucosamine 2-epimerase, EC 3.2.1.183, 5.1.3.14
   H2O + UDP-N-acetylglucosamine → UDP + N-Acetyl-D-mannosamine  (cytosol)
   Genes: CLPA_RS17365

7. UDP-N-acetyl-D-glucosamine 4-epimerase, EC 5.1.3.2, 5.1.3.7
   UDP-N-acetylglucosamine ⇌ UDP-N-acetyl-D-galactosamine  (cytosol)
   Genes: CLPA_RS15980 and CLPA_RS02885

8. UDP-N-acetyl-D-glucosamine 2-epimerase, EC 5.1.3.14
   UDP-N-acetylglucosamine ⇌ UDP-N-acetyl-D-mannosamine  (cytosol)
   Genes: CLPA_RS17365

9. D-Glucosamine 1-phosphate 1,6-phosphomutase, EC 5.4.2.10
   D-Glucosamine1-phosphate ⇌ D-Glucosamine phosphate  (cytosol)
   Genes: CLPA_RS17525

10. D-glucosamine-6-phosphate aminohydrolase (ketol isomerizing), EC 3.5.99.6
   H2O + D-Glucosamine phosphate → NH3 + D-fructose-6-phosphate  (cytosol)
   Genes: CLPA_RS01650

Genes: CLPA_RS03765, CLPA_RS17365, CLPA_RS15980, CLPA_RS02885, CLPA_RS01650, CLPA_RS13475, CLPA_RS17305, CLPA_RS19105, CLPA_RS18270, CLPA_RS17525

Subsystem: Amino sugar and nucleotide sugar metabolism